Cecum.out.p_ctg.gfa.seq.fa.len.circular.fa.045 (ParkinsonLab/ChickenGIT_modeling): guanosine deoxyribonucleotides de novo biosynthesis II
Organism: an organism or community that the file does not name
4 reactions and 2 genes.

- H+ + ATP + Formate -> H2O + CO2 + dATP in the cytosol. Anaerobic Adenosine desoxribonucleotide-triphosphate reductase (EC 1.1.98.6), encoded by Cecum_out_p_ctg_gfa_seq_fa_len_circular__1687251_1689287 or Cecum_out_p_ctg_gfa_seq_fa_len_circular__1691144_1693390.
- H+ + Formate + CTP -> H2O + CO2 + dCTP in the cytosol. Anaerobic Cytosine desoxribonucleotide-triphosphate reductase (EC 1.1.98.6), encoded by Cecum_out_p_ctg_gfa_seq_fa_len_circular__1687251_1689287 or Cecum_out_p_ctg_gfa_seq_fa_len_circular__1691144_1693390.
- H+ + Formate + GTP -> H2O + CO2 + dGTP in the cytosol. Anaerobic Guanine desoxribonucleotide-triphosphate reductase (EC 1.1.98.6), encoded by Cecum_out_p_ctg_gfa_seq_fa_len_circular__1687251_1689287 or Cecum_out_p_ctg_gfa_seq_fa_len_circular__1691144_1693390.
- H+ + Formate + UTP -> H2O + CO2 + dUTP in the cytosol. Anaerobic Uridine desoxribonucleotide-triphosphate reductase (EC 1.1.98.6), encoded by Cecum_out_p_ctg_gfa_seq_fa_len_circular__1687251_1689287 or Cecum_out_p_ctg_gfa_seq_fa_len_circular__1691144_1693390.

Genes: Cecum_out_p_ctg_gfa_seq_fa_len_circular__1687251_1689287, Cecum_out_p_ctg_gfa_seq_fa_len_circular__1691144_1693390